One subsystem of 55565.562 (emmamglass/ProbioticsAndWomensHealth), a genome-scale metabolic model of Actinomyces graevenitzii: 6 reactions and 5 genes.
The model file names no subsystems; reactions are grouped by the subsystem or pathway that their identifiers have in BiGG, VMH, KEGG or MetaCyc, so a group may be only a fragment of its pathway.
Gene identifiers with a prefix, such as sufl:FIL70_14010, appear to be sequence matches in KEGG and can belong to other species.

1. 2-Aminomuconate Aminohydrolase, EC 3.5.99.5
   o-Aminomuconate + H2O => NH3 + 4-Oxalocrotonate  (cytosol)
   Genes: sufl:FIL70_14010 or lrz:BJI69_00890

2. Indole Acetamide Hydrolase, EC 3.5.1.4
   Indole-3-acetamide + H2O => Indoleacetate + NH3  (cytosol)
   Genes: vei:Veis_0353 or lagg:B0E33_10030

3. 2-Oxoadipate Dehydrogenase Complex, EC 1.2.4.2, 1.8.1.4, 2.3.1.61
   NAD + CoA + 2-Oxoadipate <=> Glutaryl-CoA + NADH + CO2  (cytosol)
   Genes: avc:NCTC10951_01404

4. L-tryptophan:oxygen 2,3-oxidoreductase (decyclizing), EC 1.13.11.11, 1.13.11.52
   O2 + L-Tryptophan => N-Formylkynurenine  (cytosol)

5. Formylkynurenine hydrolase, EC 3.7.1.3
   N-Formylkynurenine + H2O => Formylanthranilate + L-Alanine + H+  (cytosol)

6. N-Formylanthranilate amidohydrolase, EC 3.5.1.9
   Formylanthranilate + H2O <=> Formate + H+ + Anthranilate  (cytosol)

Subsystem: Tryptophan metabolism